# Cobalamin transport and metabolism - Lysinibacillus sp. OF-1
KEGG pathway lyo04980
Organism: Lysinibacillus sp. OF-1 (Prokaryotes > Bacteria > Bacilli > Lysinibacillus)
Genes are placed on KEGG's reference pathway by orthology. The organism may not use every step.
Only part of this genome's gene assignments is listed here.
Class: Organismal Systems > Digestive system

[Interactions and regulation (reference wiring, genes placed by orthology)]
- Cobamide coenzyme activates scpA.
- Cobamide coenzyme binds meaB.
- meaB binds scpA.

[Genes]
- metH (NV349_20305): 5-methyltetrahydrofolate--homocysteine methyltransferase [K00548; EC 2.1.1.13]
- scpA (NV349_13675): methylmalonyl-CoA mutase [K01847; EC 5.4.99.2]
- meaB (NV349_13670): GTPase [K07588; EC 3.6.5.-]
